Cardiolipin Biosynthesis CL(8:0/18:2(9Z,11Z)/19:0/23:0) (SMP0323649)

Organism: Mus musculus
Category: Metabolite Pathway / Metabolic

Summary:
Cardiolipin (CL) is an important component of the inner mitochondrial membrane where it constitutes about 20% of the total lipid composition. It is essential for the optimal function of numerous enzymes that are involved in mitochondrial energy metabolism (Wikipedia). Cardiolipin biosynthesis occurs mainly in the mitochondria, but there also exists an alternative synthesis route for CDP-diacylglycerol that takes place in the endoplasmic reticulum. This second route may supplement this pathway. All membrane-localized enzymes are coloured dark green in the image. First, dihydroxyacetone phosphate (or glycerone phosphate) from glycolysis is used by the cytosolic enzyme glycerol-3-phosphate dehydrogenase [NAD(+)] to synthesize sn-glycerol 3-phosphate. Second, the mitochondrial outer membrane enzyme glycerol-3-phosphate acyltransferase esterifies an acyl-group to the sn-1 position of sn-glycerol 3-phosphate to form 1-acyl-sn-glycerol 3-phosphate (lysophosphatidic acid or LPA). Third, the enzyme 1-acyl-sn-glycerol-3-phosphate acyltransferase converts LPA into phosphatidic acid (PA or 1,2-diacyl-sn-glycerol 3-phosphate) by esterifying an acyl-group to the sn-2 position of the glycerol backbone. PA is then transferred to the inner mitochondrial membrane to continue cardiolipin synthesis. Fourth, magnesium-dependent phosphatidate cytidylyltransferase catalyzes the conversion of PA into CDP-diacylglycerol. Fifth, CDP-diacylglycerol--glycerol-3-phosphate 3-phosphatidyltransferase synthesizes phosphatidylglycerophosphate (PGP). Sixth, phosphatidylglycerophosphatase and protein-tyrosine phosphatase dephosphorylates PGP to form phosphatidylglycerol (PG). Last, cardiolipin synthase catalyzes the synthesis of cardiolipin by transferring a phosphatidyl group from a second CDP-diacylglycerol to PG. It requires a divalent metal cation cofactor.

References:
PMID 3027100, PMID 3755721, PMID 3015943, PMID 1721057, PMID 16682971, PMID 16141072